Pathway: Valine, leucine and isoleucine degradation - Vreelandella venusta Y2
KEGG pathway hhh00280
Organism: Vreelandella venusta Y2 (Prokaryotes > Bacteria > other Gammaproteobacteria > Vreelandella)
The steps and any description are KEGG's general ones. This genome's genes are matched to them by orthology.
Only part of this genome's gene assignments is listed here.
Class: Metabolism > Amino acid metabolism

Leucine degradation, leucine => acetoacetate + acetyl-CoA (module M00036, complete in this genome):
(1) L-Leucine <=> 4-Methyl-2-oxopentanoate. L-Leucine + 2-Oxoglutarate <=> 4-Methyl-2-oxopentanoate + L-Glutamate (R01090, EC 2.6.1.42). Catalysed by branched-chain amino acid aminotransferase: CLM76_08760, CLM76_09580.
(2) 4-Methyl-2-oxopentanoate + Enzyme N6-(lipoyl)lysine => [Dihydrolipoyllysine-residue (2-methylpropanoyl)transferase] S-(3-methylbutanoyl)dihydrolipoyllysine. 4-Methyl-2-oxopentanoate + Thiamin diphosphate <=> 3-Methyl-1-hydroxybutyl-ThPP + CO2 (R07601, EC 1.2.4.4). Catalysed by 2-oxoisovalerate dehydrogenase E1 component subunit alpha: CLM76_14840; 2-oxoisovalerate dehydrogenase E1 component subunit beta: CLM76_14845. Then: 3-Methyl-1-hydroxybutyl-ThPP + Enzyme N6-(lipoyl)lysine <=> [Dihydrolipoyllysine-residue (2-methylpropanoyl)transferase] S-(3-methylbutanoyl)dihydrolipoyllysine + Thiamin diphosphate (R07602, EC 1.2.4.4). Catalysed by 2-oxoisovalerate dehydrogenase E1 component subunit alpha: CLM76_14840; 2-oxoisovalerate dehydrogenase E1 component subunit beta: CLM76_14845.
(3) [Dihydrolipoyllysine-residue (2-methylpropanoyl)transferase] S-(3-methylbutanoyl)dihydrolipoyllysine => 3-Methylbutanoyl-CoA + Enzyme N6-(dihydrolipoyl)lysine. 3-Methylbutanoyl-CoA + Enzyme N6-(dihydrolipoyl)lysine <=> CoA + [Dihydrolipoyllysine-residue (2-methylpropanoyl)transferase] S-(3-methylbutanoyl)dihydrolipoyllysine (R04097, EC 2.3.1.168). Catalysed by 2-oxoisovalerate dehydrogenase E2 component (dihydrolipoyl transacylase): CLM76_14850.
(4) Enzyme N6-(dihydrolipoyl)lysine => Enzyme N6-(lipoyl)lysine. Enzyme N6-(dihydrolipoyl)lysine + NAD+ <=> Enzyme N6-(lipoyl)lysine + NADH + H+ (R07618, EC 1.8.1.4). Catalysed by dihydrolipoyl dehydrogenase: lpdA (CLM76_11635).
(5) From the product of step 3: 3-Methylbutanoyl-CoA => 3-Methylcrotonyl-CoA. 3-Methylbutanoyl-CoA + FAD <=> 3-Methylcrotonyl-CoA + FADH2 (R04095, EC 1.3.8.4). Catalysed by isovaleryl-CoA dehydrogenase: CLM76_16375.
(6) 3-Methylcrotonyl-CoA => 3-Methylglutaconyl-CoA. ATP + 3-Methylcrotonyl-CoA + HCO3- <=> ADP + Orthophosphate + 3-Methylglutaconyl-CoA (R04138, EC 6.4.1.4). Catalysed by 3-methylcrotonyl-CoA carboxylase alpha subunit: CLM76_16390; 3-methylcrotonyl-CoA carboxylase beta subunit: CLM76_16380.
(7) 3-Methylglutaconyl-CoA <=> (S)-3-Hydroxy-3-methylglutaryl-CoA. (S)-3-Hydroxy-3-methylglutaryl-CoA <=> 3-Methylglutaconyl-CoA + H2O (R02085, EC 4.2.1.18). Catalysed by methylglutaconyl-CoA hydratase: CLM76_16385.
(8) (S)-3-Hydroxy-3-methylglutaryl-CoA => Acetoacetate. (S)-3-Hydroxy-3-methylglutaryl-CoA <=> Acetyl-CoA + Acetoacetate (R01360, EC 4.1.3.4). Catalysed by hydroxymethylglutaryl-CoA lyase: CLM76_06785, CLM76_16395.

Further reactions:
  3-Methyl-2-oxobutanoic acid + Thiamin diphosphate => 2-Methyl-1-hydroxypropyl-ThPP. 3-Methyl-2-oxobutanoic acid + Thiamin diphosphate <=> 2-Methyl-1-hydroxypropyl-ThPP + CO2 (R07599, EC 1.2.4.4). Catalysed by 2-oxoisovalerate dehydrogenase E1 component subunit alpha: CLM76_14840; 2-oxoisovalerate dehydrogenase E1 component subunit beta: CLM76_14845.
  2-Methyl-1-hydroxypropyl-ThPP + Enzyme N6-(lipoyl)lysine <=> [Dihydrolipoyllysine-residue (2-methylpropanoyl)transferase] S-(2-methylpropanoyl)dihydrolipoyllysine + Thiamin diphosphate (R07600, EC 1.2.4.4). Catalysed by 2-oxoisovalerate dehydrogenase E1 component subunit alpha: CLM76_14840; 2-oxoisovalerate dehydrogenase E1 component subunit beta: CLM76_14845.
  (S)-3-Methyl-2-oxopentanoic acid + Thiamin diphosphate => 2-Methyl-1-hydroxybutyl-ThPP. (S)-3-Methyl-2-oxopentanoic acid + Thiamin diphosphate <=> 2-Methyl-1-hydroxybutyl-ThPP + CO2 (R07603, EC 1.2.4.4). Catalysed by 2-oxoisovalerate dehydrogenase E1 component subunit alpha: CLM76_14840; 2-oxoisovalerate dehydrogenase E1 component subunit beta: CLM76_14845.
  Enzyme N6-(lipoyl)lysine + 2-Methyl-1-hydroxybutyl-ThPP => [Dihydrolipoyllysine-residue (2-methylpropanoyl)transferase] S-(2-methylbutanoyl)dihydrolipoyllysine + Thiamin diphosphate. 2-Methyl-1-hydroxybutyl-ThPP + Enzyme N6-(lipoyl)lysine <=> [Dihydrolipoyllysine-residue (2-methylpropanoyl)transferase] S-(2-methylbutanoyl)dihydrolipoyllysine + Thiamin diphosphate (R07604, EC 1.2.4.4). Catalysed by 2-oxoisovalerate dehydrogenase E1 component subunit alpha: CLM76_14840; 2-oxoisovalerate dehydrogenase E1 component subunit beta: CLM76_14845.
  [Dihydrolipoyllysine-residue (2-methylpropanoyl)transferase] S-(2-methylbutanoyl)dihydrolipoyllysine => (S)-2-Methylbutanoyl-CoA + Enzyme N6-(dihydrolipoyl)lysine. (S)-2-Methylbutanoyl-CoA + Enzyme N6-(dihydrolipoyl)lysine <=> CoA + [Dihydrolipoyllysine-residue (2-methylpropanoyl)transferase] S-(2-methylbutanoyl)dihydrolipoyllysine (R03174, EC 2.3.1.168). Catalysed by 2-oxoisovalerate dehydrogenase E2 component (dihydrolipoyl transacylase): CLM76_14850.
  2-Methylbut-2-enoyl-CoA => (2S,3S)-3-Hydroxy-2-methylbutanoyl-CoA. (2S,3S)-3-Hydroxy-2-methylbutanoyl-CoA <=> 2-Methylbut-2-enoyl-CoA + H2O (R04204, EC 4.2.1.17). Catalysed by 3-hydroxyacyl-CoA dehydrogenase / enoyl-CoA hydratase / 3-hydroxybutyryl-CoA epimerase / enoyl-CoA isomerase: CLM76_13115.
  (2S,3S)-3-Hydroxy-2-methylbutanoyl-CoA <=> 2-Methylacetoacetyl-CoA. (2S,3S)-3-Hydroxy-2-methylbutanoyl-CoA + NAD+ <=> 2-Methylacetoacetyl-CoA + NADH + H+ (R04203, EC 1.1.1.35). Catalysed by 3-hydroxyacyl-CoA dehydrogenase / enoyl-CoA hydratase / 3-hydroxybutyryl-CoA epimerase / enoyl-CoA isomerase: CLM76_13115.
  2-Methylacetoacetyl-CoA => Propanoyl-CoA + Acetyl-CoA. Propanoyl-CoA + Acetyl-CoA <=> CoA + 2-Methylacetoacetyl-CoA (R00927, EC 2.3.1.16). Catalysed by acetyl-CoA acyltransferase: CLM76_13120.
  Acetyl-CoA <=> Acetoacetyl-CoA. 2 Acetyl-CoA <=> CoA + Acetoacetyl-CoA (R00238, EC 2.3.1.16, 2.3.1.9). Catalysed by acetyl-CoA C-acetyltransferase: CLM76_03600, CLM76_12975, CLM76_13075; acetyl-CoA acyltransferase: CLM76_13120.
  [Dihydrolipoyllysine-residue (2-methylpropanoyl)transferase] S-(2-methylpropanoyl)dihydrolipoyllysine => 2-Methylpropanoyl-CoA + Enzyme N6-(dihydrolipoyl)lysine. 2-Methylpropanoyl-CoA + Enzyme N6-(dihydrolipoyl)lysine <=> CoA + [Dihydrolipoyllysine-residue (2-methylpropanoyl)transferase] S-(2-methylpropanoyl)dihydrolipoyllysine (R02662, EC 2.3.1.168). Catalysed by 2-oxoisovalerate dehydrogenase E2 component (dihydrolipoyl transacylase): CLM76_14850.
  2-Methylprop-2-enoyl-CoA => (S)-3-Hydroxyisobutyryl-CoA. 2-Methylprop-2-enoyl-CoA + H2O <=> (S)-3-Hydroxyisobutyryl-CoA (R04224, EC 4.2.1.17). Catalysed by 3-hydroxyacyl-CoA dehydrogenase / enoyl-CoA hydratase / 3-hydroxybutyryl-CoA epimerase / enoyl-CoA isomerase: CLM76_13115.
  (S)-3-Hydroxyisobutyrate <=> (S)-Methylmalonate semialdehyde. (S)-3-Hydroxyisobutyrate + NAD+ <=> (S)-Methylmalonate semialdehyde + NADH + H+ (R05066, EC 1.1.1.31). Catalysed by 3-hydroxyisobutyrate dehydrogenase: CLM76_06015, mmsB (CLM76_16330).
  (S)-Methylmalonate semialdehyde => Methylmalonate. (S)-Methylmalonate semialdehyde + NAD+ + H2O <=> Methylmalonate + NADH + H+ (R03869, EC 1.2.1.3). Catalysed by aldehyde dehydrogenase (NAD+): CLM76_07590.
  Methylmalonate => (R)-Methylmalonyl-CoA. Methylmalonate + CoA + ATP <=> (R)-Methylmalonyl-CoA + AMP + Diphosphate (R03383, EC 6.2.1.-). Catalysed by malonyl-CoA/methylmalonyl-CoA synthetase: CLM76_07625.
  3-Methylcrotonyl-CoA <=> 3-Hydroxyisovaleryl-CoA. 3-Hydroxyisovaleryl-CoA <=> 3-Methylcrotonyl-CoA + H2O (R04137, EC 4.2.1.17). Catalysed by 3-hydroxyacyl-CoA dehydrogenase / enoyl-CoA hydratase / 3-hydroxybutyryl-CoA epimerase / enoyl-CoA isomerase: CLM76_13115.
  Acetoacetate <=> Acetoacetyl-CoA. Succinyl-CoA + Acetoacetate <=> Succinate + Acetoacetyl-CoA (R00410, EC 2.8.3.5). Catalysed by 3-oxoacid CoA-transferase subunit A: CLM76_15560; 3-oxoacid CoA-transferase subunit B: CLM76_15555.
  L-Valine <=> 3-Methyl-2-oxobutanoic acid. L-Valine + 2-Oxoglutarate <=> 3-Methyl-2-oxobutanoic acid + L-Glutamate (R01214, EC 2.6.1.42). Catalysed by branched-chain amino acid aminotransferase: CLM76_08760, CLM76_09580.
  2-Methyl-3-oxopropanoate => Propanoyl-CoA. 2-Methyl-3-oxopropanoate + CoA + NAD+ <=> Propanoyl-CoA + CO2 + NADH + H+ (R00922, EC 1.2.1.27). Catalysed by malonate-semialdehyde dehydrogenase (acetylating) / methylmalonate-semialdehyde dehydrogenase: mmsA (CLM76_00730), mmsA (CLM76_01120), mmsA (CLM76_03075), mmsA (CLM76_07830).
  L-Isoleucine <=> (S)-3-Methyl-2-oxopentanoic acid. L-Isoleucine + 2-Oxoglutarate <=> (S)-3-Methyl-2-oxopentanoic acid + L-Glutamate (R02199, EC 2.6.1.42). Catalysed by branched-chain amino acid aminotransferase: CLM76_08760, CLM76_09580.
  L-3-Aminoisobutanoate <=> (S)-Methylmalonate semialdehyde. L-Alanine + (S)-Methylmalonate semialdehyde <=> Pyruvate + L-3-Aminoisobutanoate (R04187, EC 2.6.1.18). Catalysed by beta-alanine--pyruvate transaminase: CLM76_07825.
  L-3-Aminoisobutanoate <=> (S)-Methylmalonate semialdehyde. L-3-Aminoisobutanoate + 2-Oxoglutarate <=> (S)-Methylmalonate semialdehyde + L-Glutamate (R04188, EC 2.6.1.22). Catalysed by 4-aminobutyrate aminotransferase / (S)-3-amino-2-methylpropionate transaminase / 5-aminovalerate transaminase: gabT (CLM76_07720), gabT (CLM76_09790).

Modules complete in this genome:
  Leucine degradation, leucine => acetoacetate + acetyl-CoA (M00036)
